One subsystem of PneurophiliaMK1 (maureencarey/paradigm), a genome-scale metabolic model of an organism or community that the file does not name: 20 reactions and 31 genes.
The model file names no subsystems; reactions are grouped by the subsystem or pathway that their identifiers have in BiGG, VMH, KEGG or MetaCyc, so a group may be only a fragment of its pathway.

1. Alanyl-tRNA synthetase, EC 6.1.1.7
   L-Alanine + ATP + TRNA(Ala) → L-Alanyl-tRNA(Ala) + AMP + Diphosphate  (cytoplasm)
   Genes: M153_1490006452-t31_1-p1

2. Arginyl-tRNA synthetase, EC 6.1.1.19
   L-Arginine + ATP + TRNA(Arg) → AMP + L-Arginyl-tRNA(Arg) + Diphosphate  (cytoplasm)
   Genes: M153_210004843-t31_1-p1

3. Aspartyl-tRNA synthetase, EC 6.1.1.12, 6.1.1.23
   L-Aspartate + ATP + TRNA(Asp) → AMP + L-Aspartyl-tRNA(Asp) + Diphosphate  (cytoplasm)
   Genes: M153_9400015697-t31_1-p1

4. Lysyl-tRNA synthetase, EC 6.1.1.6
   ATP + L-Lysine + TRNA(Lys) → AMP + L-Lysine-tRNA (Lys) + Diphosphate  (cytoplasm)
   Genes: M153_1100062646-t31_1-p1 or M153_11240003342-t31_1-p1 or M153_12698000833-t31_1-p1 or M153_2289000809-t31_1-p1 or M153_65170001-t31_1-p1 or M153_814000782-t31_1-p1

5. Valyl-tRNA synthetase, EC 6.1.1.9
   ATP + TRNA(Val) + L-Valine → AMP + Diphosphate + L-Valyl-tRNA(Val)  (cytoplasm)
   Genes: M153_23820002-t31_1-p1 or M153_27570001651-t31_1-p1

6. Phenylalanyl-tRNA synthetase, EC 6.1.1.20
   ATP + L-Phenylalanine + TRNA(Phe) → AMP + L-Phenylalanyl-tRNA(Phe) + Diphosphate  (cytoplasm)
   Genes: (M153_21710002204-t31_1-p1 and M153_29300084-t31_1-p1) or M153_21710002204-t31_1-p1 or M153_29300084-t31_1-p1

7. Cysteinyl-tRNA synthetase, EC 6.1.1.16, 6.1.1.15
   ATP + L-Cysteine + TRNA(Cys) → AMP + L-Cysteinyl-tRNA(Cys) + Diphosphate  (cytoplasm)
   Genes: M153_107720001-t31_1-p1 or M153_3340005162-t31_1-p1

8. Leucyl-tRNA synthetase, EC 6.1.1.4
   ATP + L-Leucine + TRNA(Leu) → AMP + L-Leucyl-tRNA(Leu) + Diphosphate  (cytoplasm)
   Genes: M153_107720001-t31_1-p1 or M153_22570001062-t31_1-p1

9. Methionyl-tRNA synthetase, EC 6.1.1.10
   ATP + L-Methionine + TRNA(Met) → AMP + L-Methionyl-tRNA (Met) + Diphosphate  (cytoplasm)
   Genes: M153_10008200-t31_1-p1 or M153_107720001-t31_1-p1 or M153_12730001974-t31_1-p1

10. Threonyl-tRNA synthetase, EC 6.1.1.3
   ATP + L-Threonine + TRNA(Thr) → AMP + Diphosphate + L-Threonyl-tRNA(Thr)  (cytoplasm)
   Genes: M153_844000203-t31_1-p1

11. Tryptophanyl-tRNA synthetase, EC 6.1.1.2
   ATP + TRNA(Trp) + L-Tryptophan → AMP + Diphosphate + L-Tryptophanyl-tRNA(Trp)  (cytoplasm)
   Genes: M153_14718000255-t31_1-p1

12. Asparaginyl-tRNA synthetase, EC 6.1.1.22
   L-Asparagine + ATP + TRNA Asn C10H17O10PR2 → AMP + L-Asparaginyl-tRNA(Asn) + Diphosphate  (cytoplasm)
   Genes: M153_15470001139-t31_1-p1

13. Glutaminyl-tRNA synthetase, EC 6.1.1.18
   ATP + L-Glutamine + TRNA(Gln) → AMP + L-Glutaminyl-tRNA(Gln) + Diphosphate  (cytoplasm)
   Genes: M153_1800003755-t31_1-p1 or M153_6500029603-t31_1-p1

14. Glycyl-tRNA synthetase, EC 6.1.1.14
   ATP + Glycine + TRNA(Gly) → AMP + Glycyl-tRNA(Gly) + Diphosphate  (cytoplasm)
   Genes: M153_1401000182-t31_1-p1

15. Histidyl-tRNA synthetase, EC 6.1.1.21
   ATP + L-Histidine + TRNA(His) → AMP + L-Histidyl-tRNA(His) + Diphosphate  (cytoplasm)
   Genes: M153_13700000794-t31_1-p1 or M153_282490001-t31_1-p1

16. Isoleucyl-tRNA synthetase, EC 6.1.1.5
   ATP + L-Isoleucine + TRNA(Ile) → AMP + L-Isoleucyl-tRNA(Ile) + Diphosphate  (cytoplasm)
   Genes: M153_11200017358-t31_1-p1

17. Prolyl-tRNA synthetase, EC 6.1.1.15
   ATP + L-Proline + TRNA(Pro) → AMP + Diphosphate + L-Prolyl-tRNA(Pro)  (cytoplasm)
   Genes: M153_18310001337-t31_1-p1

18. Seryl-tRNA synthetase, EC 6.1.1.11
   ATP + L-Serine + TRNA(Ser) → AMP + Diphosphate + L-Seryl-tRNA(Ser)  (cytoplasm)
   Genes: M153_15867000729-t31_1-p1 or M153_19630001192-t31_1-p1

19. Tyrosyl-tRNA synthetase, EC 6.1.1.1
   ATP + TRNA(Tyr) + L-Tyrosine → AMP + Diphosphate + L-Tyrosyl-tRNA(Tyr)  (cytoplasm)
   Genes: M153_4378000159-t31_1-p1

20. Seryl-tRNA synthetase (selenocystein), EC 6.1.1.11
   ATP + L-Serine + TRNA(SeCys) → AMP + Diphosphate + L-Seryl-tRNA(Sec)  (cytoplasm)
   Genes: M153_15867000729-t31_1-p1

Genes: M153_1490006452-t31_1-p1, M153_210004843-t31_1-p1, M153_9400015697-t31_1-p1, M153_1100062646-t31_1-p1, M153_11240003342-t31_1-p1, M153_12698000833-t31_1-p1, M153_2289000809-t31_1-p1, M153_65170001-t31_1-p1, M153_814000782-t31_1-p1, M153_23820002-t31_1-p1, M153_27570001651-t31_1-p1, M153_21710002204-t31_1-p1, M153_29300084-t31_1-p1, M153_107720001-t31_1-p1, M153_3340005162-t31_1-p1, M153_22570001062-t31_1-p1, M153_10008200-t31_1-p1, M153_12730001974-t31_1-p1, M153_844000203-t31_1-p1, M153_14718000255-t31_1-p1, M153_15470001139-t31_1-p1, M153_1800003755-t31_1-p1, M153_6500029603-t31_1-p1, M153_1401000182-t31_1-p1, M153_13700000794-t31_1-p1, M153_282490001-t31_1-p1, M153_11200017358-t31_1-p1, M153_18310001337-t31_1-p1, M153_15867000729-t31_1-p1, M153_19630001192-t31_1-p1, M153_4378000159-t31_1-p1

Subsystem: tRNA charging